# Cardiolipin Biosynthesis CL(22:6(4Z,7Z,10Z,13Z,16Z,19Z)/22:5(7Z,10Z,13Z,16Z,19Z)/22:5(7Z,10Z,13Z,16Z,19Z)/18:4(6Z,9Z,12Z,15Z)) (SMP0342632)

Organism: Mus musculus
Category: Metabolite Pathway / Metabolic

## Summary
Cardiolipin (CL) is an important component of the inner mitochondrial membrane where it constitutes about 20% of the total lipid composition. It is essential for the optimal function of numerous enzymes that are involved in mitochondrial energy metabolism (Wikipedia). Cardiolipin biosynthesis occurs mainly in the mitochondria, but there also exists an alternative synthesis route for CDP-diacylglycerol that takes place in the endoplasmic reticulum. This second route may supplement this pathway. All membrane-localized enzymes are coloured dark green in the image. First, dihydroxyacetone phosphate (or glycerone phosphate) from glycolysis is used by the cytosolic enzyme glycerol-3-phosphate dehydrogenase [NAD(+)] to synthesize sn-glycerol 3-phosphate. Second, the mitochondrial outer membrane enzyme glycerol-3-phosphate acyltransferase esterifies an acyl-group to the sn-1 position of sn-glycerol 3-phosphate to form 1-acyl-sn-glycerol 3-phosphate (lysophosphatidic acid or LPA). Third, the enzyme 1-acyl-sn-glycerol-3-phosphate acyltransferase converts LPA into phosphatidic acid (PA or 1,2-diacyl-sn-glycerol 3-phosphate) by esterifying an acyl-group to the sn-2 position of the glycerol backbone. PA is then transferred to the inner mitochondrial membrane to continue cardiolipin synthesis. Fourth, magnesium-dependent phosphatidate cytidylyltransferase catalyzes the conversion of PA into CDP-diacylglycerol. Fifth, CDP-diacylglycerol--glycerol-3-phosphate 3-phosphatidyltransferase synthesizes phosphatidylglycerophosphate (PGP). Sixth, phosphatidylglycerophosphatase and protein-tyrosine phosphatase dephosphorylates PGP to form phosphatidylglycerol (PG). Last, cardiolipin synthase catalyzes the synthesis of cardiolipin by transferring a phosphatidyl group from a second CDP-diacylglycerol to PG. It requires a divalent metal cation cofactor.

## References
PMID 3027100, PMID 3755721, PMID 3015943, PMID 1721057, PMID 16682971, PMID 16141072